lb-wt_exponential_phaseContext_Model (extrevaro/e-merlin): tRNA charging
Organism: Pseudomonas putida KT2440
13 reactions and 13 genes.
The model file names no subsystems; reactions are grouped by the subsystem or pathway that their identifiers have in BiGG, VMH, KEGG or MetaCyc, so a group may be only a fragment of its pathway.

- ATP C10H12N5O13P3 + L-Cysteine + TRNA(Cys) → AMP C10H12N5O7P + L-Cysteinyl-tRNA(Cys) + Diphosphate in the cytosol. Cysteinyl-tRNA synthetase (EC 6.1.1.15, 6.1.1.16), encoded by PP_2905.
- 10-Formyltetrahydrofolate + L-Methionyl-tRNA (Met) → N-Formylmethionyl-tRNA + H+ + 5,6,7,8-Tetrahydrofolate in the cytosol. Methionyl-tRNA formyltransferase (EC 2.1.2.9), encoded by PP_0067.
- ATP C10H12N5O13P3 + Glycine + TRNA(Gly) → AMP C10H12N5O7P + Glycyl-tRNA(Gly) + Diphosphate in the cytosol. Glycyl-tRNA synthetase (EC 6.1.1.14), encoded by PP_0060 and PP_0061.
- ATP C10H12N5O13P3 + L-Histidine + TRNA(His) → AMP C10H12N5O7P + L-Histidyl-tRNA(His) + Diphosphate in the cytosol. Histidyl-tRNA synthetase (EC 6.1.1.21), encoded by PP_0854.
- ATP C10H12N5O13P3 + L-Isoleucine + TRNA(Ile) → AMP C10H12N5O7P + L-Isoleucyl-tRNA(Ile) + Diphosphate in the cytosol. Isoleucyl-tRNA synthetase (EC 6.1.1.5), encoded by PP_0603.
- ATP C10H12N5O13P3 + L-Leucine + TRNA(Leu) → AMP C10H12N5O7P + L-Leucyl-tRNA(Leu) + Diphosphate in the cytosol. Leucyl-tRNA synthetase (EC 6.1.1.4), encoded by PP_4794.
- ATP C10H12N5O13P3 + L-Proline + TRNA(Pro) → AMP C10H12N5O7P + Diphosphate + L-Prolyl-tRNA(Pro) in the cytosol. Prolyl-tRNA synthetase (EC 6.1.1.15), encoded by PP_1205.
- ATP C10H12N5O13P3 + TRNA(Ser) + L-Serine → AMP C10H12N5O7P + Diphosphate + L-Seryl-tRNA(Ser) in the cytosol. Seryl-tRNA synthetase (EC 6.1.1.11), encoded by PP_4000.
- ATP C10H12N5O13P3 + TRNA(SeCys) + L-Serine → AMP C10H12N5O7P + Diphosphate + L-Seryl-tRNA(Sec) in the cytosol. Seryl-tRNA synthetase (selenocystein) (EC 6.1.1.11), encoded by PP_4000.
- ATP C10H12N5O13P3 + TRNA(Thr) + L-Threonine → AMP C10H12N5O7P + Diphosphate + L-Threonyl-tRNA(Thr) in the cytosol. Threonyl-tRNA synthetase (EC 6.1.1.3), encoded by PP_2465.
- ATP C10H12N5O13P3 + TRNA(Tyr) + L-Tyrosine → AMP C10H12N5O7P + Diphosphate + L-Tyrosyl-tRNA(Tyr) in the cytosol. Tyrosyl-tRNA synthetase (EC 6.1.1.1), encoded by PP_0436.
- L-Alanine + ATP C10H12N5O13P3 + TRNA(Ala) → L-Alanyl-tRNA(Ala) + AMP C10H12N5O7P + Diphosphate in the cytosol. Alanyl-tRNA synthetase (EC 6.1.1.7), encoded by PP_4474.
- ATP C10H12N5O13P3 + L-Aspartate + TRNA(Asp) → L-Aspartyl-tRNA(Asp) + AMP C10H12N5O7P + Diphosphate in the cytosol. Aspartyl-tRNA synthetase (EC 6.1.1.12, 6.1.1.23), encoded by PP_1213.